. (ModelSEED/MicrobiomeNotebooks): Fructose and mannose metabolism
Organism: Oscillibacter sp. KLE 1728
4 reactions and 10 genes.
The model file names no subsystems; reactions are grouped by the subsystem or pathway that their identifiers have in BiGG, VMH, KEGG or MetaCyc, so a group may be only a fragment of its pathway.

1. rxn01619 (rxn01619_c0), EC 4.1.2.-, 4.1.2.53
   2-Dehydro-3-deoxy-L-rhamnonate <-> Pyruvate + L-Lactaldehyde  (cytosol)
   Genes: NMLDCG_00255 or NMLDCG_00675 or NMLDCG_01745 or NMLDCG_16935

2. L-Fuculose-1-phosphate lactaldehyde-lyase (rxn01620_c0), EC 4.1.2.17
   L-Fuculose1-phosphate <-> Glycerone-phosphate + L-Lactaldehyde  (cytosol)
   Genes: NMLDCG_17270

3. D-Fructose 1-phosphate D-glyceraldehyde-3-phosphate-lyase (rxn01870_c0), EC 4.1.2.13
   D-fructose-1-phosphate <-> Glycerone-phosphate + D-Glyceraldehyde  (cytosol)
   Genes: NMLDCG_16010

4. D-Glucitol:NAD+ 2-oxidoreductase (rxn00634_c0), EC 1.1.1.124, 1.1.1.138, 1.1.1.14
   NAD + Sorbitol <-> NADH + H+ + D-Fructose  (cytosol)
   Genes: NMLDCG_00655 or NMLDCG_09135 or NMLDCG_09270 or NMLDCG_16915

Genes: NMLDCG_00255, NMLDCG_00675, NMLDCG_01745, NMLDCG_16935, NMLDCG_17270, NMLDCG_16010, NMLDCG_00655, NMLDCG_09135, NMLDCG_09270, NMLDCG_16915